Lysine metabolism in Escherichia coli EC1846
Subsystem of AGORA2 Escherichia coli EC1846, a genome-scale metabolic model of Escherichia coli EC1846, version 2.01. It holds 21 reactions and 23 genes.

reaction | equation | compartment | EC | gene rule | PMID
Lysine biosynthesis AAA pathway 2/AcetylCoA to Lysine | N2-Acetyl-L-aminoadipyl-delta-phosphate + NADPH → N2-Acetyl-L-aminoadipate semialdehyde + NADP+ + phosphate | cytosol | - | WP_000799956.1 or ECEC1846_RS05280 | -
N2-(D-1-carboxylethyl)-L-lysine:NADP+ oxidoreductase (L-lysine-forming) | H2O + Lysopine + NADP+ ⇌ H+ + L-lysine + NADPH + Pyruvate | cytosol | - | WP_001301911.1 or ECEC1846_RS23175 | -
Lysine 2,3-aminomutase (EC 5.4.3.2) | L-lysine ⇌ (3S)-3,6-Diaminohexanoate | cytosol | 5.4.3.2 | ECEC1846_RS01345 | -
lysine decarboxylase | H+ + L-lysine → 1,5-Diaminopentane + CO2 | cytosol | 4.1.1.18 | (WP_000978640.1 or WP_001295380.1) or ECEC1846_RS01415 or ECEC1846_RS24295 | -
Cadaverine aminotranferase | 1,5-Diaminopentane + 2-Oxoglutarate → L-glutamate + H2O + H+ + Piperideine | cytosol | - | - | -
5-aminopentanoate:2-oxoglutarate aminotransferase | 5-Aminopentanoate + 2-Oxoglutarate ⇌ L-glutamate + 5-Oxopentanoate | cytosol | 2.6.1.48 | - | -
succinyldiaminopimelate transaminase | 2-Oxoglutarate + N-Succinyl-LL-2,6-diaminoheptanedioate ⇌ L-glutamate + N-Succinyl-2-L-amino-6-oxoheptanedioate | cytosol | 2.6.1.17 | 1005541.3.4111_8.peg | -
glutarate-semialdehyde:NAD+ oxidoreductase | H2O + NAD+ + 5-Oxopentanoate ⇌ Glutarate + 2 H+ + NADH | cytosol | 1.2.1.20 | - | -
glutaryl-CoA synthetase | ATP + CoA + Glutarate → ADP + glutaryl-CoA(5-) + phosphate | cytosol | 6.2.1.6 | - | -
Piperideine dehydrogenase | 2 H2O + NAD+ + Piperideine → 5-Aminopentanoate + H+ + NADH | cytosol | 1.5.1 | - | -
Lysine racemase | L-lysine ⇌ D-lysine | cytosol | - | ECEC1846_RS10835 or ECEC1846_RS02915 | -
D-2,6-Diaminohexanoic acid 5,6-aminomutase | D-lysine ⇌ 2,5-Diaminohexanoate | cytosol | - | WP_000045277.1 | -
4-hydroxy-tetrahydrodipicolinate synthase | L-Aspartate 4-semialdehyde + Pyruvate ⇌ 4-hydroxy-tetrahydrodipicolinate + H2O + H+ | cytosol | - | 1005541.3.3222.peg | -
4-hydroxy-tetrahydrodipicolinate reductase | 4-hydroxy-tetrahydrodipicolinate + H+ + NADH ⇌ H2O + NAD+ + 2,3,4,5-Tetrahydrodipicolinate | cytosol | - | 1005541.3.19.peg | -
tetrahydrodipicolinate succinylase | H2O + Succinyl-CoA + 2,3,4,5-Tetrahydrodipicolinate → CoA + N-Succinyl-2-L-amino-6-oxoheptanedioate | cytosol | 2.3.1.117 | 1005541.3.156.peg | -
N-acetyl-L,L-diaminopimelate deacetylase | H2O + N6-Acetyl-LL-2,6-diaminoheptanedioate ⇌ LL-2,6-Diaminoheptanedioate + Acetate | cytosol | 3.5.1.47 | 1005541.3.4653_17.peg | -
diaminopimelate epimerase | LL-2,6-Diaminoheptanedioate ⇌ meso-2,6-Diaminoheptanedioate | cytosol | 5.1.1.7 | ECEC1846_RS03095 or WP_001160654.1 | -
diaminopimelate decarboxylase | meso-2,6-Diaminoheptanedioate + H+ → CO2 + L-lysine | cytosol | 4.1.1.20 | 1005541.3.2805_21.peg or 1005541.3.4669_22.peg | -
HMR 6975 | S-Adenosyl-L-methionine + Peptidyl-L-lysine → Protein N6-Methyl-L-Lysine + S-Adenosyl-L-homocysteine | cytosol | 2.1.1.43 | ECEC1846_RS11360 | -
S-Adenosyl-L-Methionine:Cytochrome-C-L-Lysine N6-Methyltransferase | Protein N6-Methyl-L-Lysine + S-Adenosyl-L-methionine → Protein N6,N6-dimethyl-L-lysine + S-Adenosyl-L-homocysteine | cytosol | 2.1.1.43 | ECEC1846_RS11360 | -
succinyl-diaminopimelate desuccinylase | H2O + N-Succinyl-LL-2,6-diaminoheptanedioate → LL-2,6-Diaminoheptanedioate + Succinate | cytosol | 3.5.1.18 | 1005541.3.3215.peg | -